One subsystem of Path2Models BMID000000141648, a genome-scale metabolic model of Corynebacterium ulcerans (strain BR-AD22): 29 reactions and 43 genes.
The model assigns no subsystems; reactions are grouped by the KEGG pathway of their KEGG reaction, so a group may be only a fragment of its pathway. Arrows are two-way because the pipeline did not curate directions.

1. L-serine hydro-lyase [adding 1-C-(indol-3-yl)glycerol 3-phosphate; L-tryptophan and glyceraldehyde-3-phosphate-forming], EC 4.2.1.20
   H2O + D-glyceraldehyde 3-phosphate + L-tryptophan zwitterion <=> L-serine + (1S,2R)-1-C-(indol-3-yl)glycerol 3-phosphate(2-)  (intracellular)
   Genes: CULC22_02331 or CULC22_02332 or MetaCyc_GHG6_2379_MONOMER or MetaCyc_GHG6_2380_MONOMER

2. (1S,2R)-1-C-(indol-3-yl)glycerol 3-phosphate D-glyceraldehyde-3-phosphate-lyase, EC 4.1.2.8, 4.2.1.20
   indole + D-glyceraldehyde 3-phosphate <=> (1S,2R)-1-C-(indol-3-yl)glycerol 3-phosphate(2-)  (intracellular)
   Genes: CULC22_02332 or MetaCyc_GHG6_2379_MONOMER or MetaCyc_GHG6_2380_MONOMER

3. 1-(2-Carboxyphenylamino)-1-deoxy-D-ribulose-5-phosphate carboxy-lyase(cyclizing), EC 4.1.1.48
   H(+) + 1-(2-carboxylatophenylamino)-1-deoxy-D-ribulose 5-phosphate(3-) <=> CO(2) + H2O + (1S,2R)-1-C-(indol-3-yl)glycerol 3-phosphate(2-)  (intracellular)
   Genes: CULC22_01469 or CULC22_02330 or MetaCyc_GHG6_1502_MONOMER

4. prephenate hydro-lyase (decarboxylating; phenylpyruvate-forming), EC 1.3.1.12, 4.2.1.51, 4.2.1.91
   H(+) + prephenate <=> CO(2) + H2O + keto-phenylpyruvate  (intracellular)
   Genes: CULC22_02214 or MetaCyc_GHG6_2262_MONOMER

5. L-arogenate hydro-lyase (decarboxylating; L-phenylalanine-forming), EC 4.2.1.51, 4.2.1.91
   H(+) + L-arogenate(1-) <=> CO(2) + H2O + L-phenylalanine  (intracellular)
   Genes: CULC22_02214

6. Prephenate:NAD+ oxidoreductase(decarboxylating), EC 1.3.1.12, 1.3.1.43, 1.3.1.52
   prephenate + NAD(+) <=> NADH(2-) + CO(2) + 3-(4-hydroxyphenyl)pyruvate  (intracellular)
   Genes: CULC22_00181 or MetaCyc_GHG6_187_MONOMER

7. L-tyrosine:2-oxoglutarate aminotransferase, EC 2.6.1.1, 2.6.1.5, 2.6.1.57, 2.6.1.9
   2-oxoglutarate + L-tyrosine zwitterion <=> 3-(4-hydroxyphenyl)pyruvate + L-glutamate  (intracellular)
   Genes: CULC22_00165 or CULC22_01479 or CULC22_01593

8. Prephenate:NADP+ oxidoreductase(decarboxylating), EC 1.3.1.13, 1.3.1.43
   CO(2) + 3-(4-hydroxyphenyl)pyruvate + NADPH <=> NADP(+) + prephenate  (intracellular)
   Genes: CULC22_00181

9. Shikimate:NADP+ 3-oxidoreductase, EC 1.1.1.25, 1.1.1.282
   H(+) + NADPH + 3-Dehydroshikimate <=> NADP(+) + shikimate  (intracellular)
   Genes: CULC22_00862 or CULC22_01260 or MetaCyc_GHG6_880_MONOMER or MetaCyc_GHG6_1286_MONOMER

10. ATP:shikimate 3-phosphotransferase, EC 2.7.1.71
   H(+) + 3-phosphoshikimate + ADP <=> ATP + shikimate  (intracellular)
   Genes: CULC22_01257 or MetaCyc_GHG6_1283_MONOMER

11. Shikimate:pyrroloquinoline-quinone 3-oxidoreductase, EC 1.1.5.8, 1.1.99.25
   3-Dehydroshikimate + pyrroloquinoline quinol(3-) <=> pyrroloquinoline quinone + shikimate  (intracellular)
   Genes: CULC22_00862 or CULC22_01260

12. shikimate:NAD+ 3-oxidoreductase, EC 1.1.1.-, 1.1.1.25, 1.1.1.282
   H(+) + NADH(2-) + 3-Dehydroshikimate <=> shikimate + NAD(+)  (intracellular)
   Genes: CULC22_00862 or CULC22_01260

13. L-phenylalanine:NAD+ oxidoreductase (deaminating), EC 1.4.1.20, 1.4.1.9
   H2O + NAD(+) + L-phenylalanine <=> H(+) + NADH(2-) + NH4(+) + keto-phenylpyruvate  (intracellular)
   Genes: CULC22_00165 or CULC22_01479 or CULC22_01593

14. chorismate pyruvate-lyase (amino-accepting; anthranilate-forming), EC 4.1.3.27
   H(+) + anthranilate + H2O + pyruvate <=> NH4(+) + chorismate(2-)  (intracellular)
   Genes: CULC22_02327 or CULC22_02328

15. 5-O-(1-Carboxyvinyl)-3-phosphoshikimate phosphate-lyase (chorismate-forming), EC 4.2.3.5
   chorismate(2-) + phosphate <=> 5-O-(1-carboxylatovinyl)-3-phosphonatoshikimate  (intracellular)
   Genes: CULC22_01258 or MetaCyc_GHG6_1284_MONOMER

16. Phosphoenolpyruvate:3-phosphoshikimate 5-O-(1-carboxyvinyl)-transferase, EC 2.5.1.19
   3-phosphoshikimate + phosphoenolpyruvate <=> 5-O-(1-carboxylatovinyl)-3-phosphonatoshikimate + phosphate  (intracellular)
   Genes: CULC22_00585 or MetaCyc_GHG6_599_MONOMER

17. Chorismate pyruvate-lyase (amino-accepting), EC 4.1.3.27
   H(+) + anthranilate + pyruvate + L-glutamate <=> chorismate(2-) + L-glutamine zwitterion  (intracellular)
   Genes: CULC22_02327 or CULC22_02328 or MetaCyc_GHG6_2375_MONOMER or MetaCyc_GHG6_2376_MONOMER

18. Chorismate pyruvatemutase, EC 5.4.99.5
   chorismate(2-) <=> prephenate  (intracellular)
   Genes: CULC22_00696 or MetaCyc_GHG6_712_MONOMER

19. L-Phenylalanine:oxygen oxidoreductase (deaminating), EC 1.4.3.2
   H2O + dioxygen + L-phenylalanine <=> NH4(+) + keto-phenylpyruvate + hydrogen peroxide  (intracellular)
   Genes: CULC22_00165 or CULC22_01479 or CULC22_01593

20. L-Tyrosine:oxygen oxidoreductase (deaminating), EC 1.4.3.2
   H(+) + H2O + dioxygen + L-tyrosine zwitterion <=> H(+) + NH4(+) + 3-(4-hydroxyphenyl)pyruvate + hydrogen peroxide  (intracellular)
   Genes: CULC22_00165 or CULC22_01479 or CULC22_01593

21. L-tyrosine:pyruvate aminotransferase, EC 2.6.1.58
   pyruvate + L-tyrosine zwitterion <=> 3-(4-hydroxyphenyl)pyruvate + L-alanine zwitterion  (intracellular)
   Genes: CULC22_00165 or CULC22_01479 or CULC22_01593

22. L-phenylalanine:pyruvate aminotransferase, EC 2.6.1.58
   pyruvate + L-phenylalanine <=> keto-phenylpyruvate + L-alanine zwitterion  (intracellular)
   Genes: CULC22_00165 or CULC22_01479 or CULC22_01593

23. L-Phenylalanine:2-oxoglutarate aminotransferase, EC 2.6.1.1, 2.6.1.24, 2.6.1.42, 2.6.1.5, 2.6.1.57, 2.6.1.58, 2.6.1.60, 2.6.1.7, 2.6.1.9
   2-oxoglutarate + L-phenylalanine <=> keto-phenylpyruvate + L-glutamate  (intracellular)
   Genes: CULC22_00165 or CULC22_01479 or CULC22_01593 or MetaCyc_GHG6_851_MONOMER or MetaCyc_GHG6_2202_MONOMER

24. L-serine hydro-lyase (adding indole; L-tryptophan-forming), EC 4.2.1.122, 4.2.1.20
   H2O + L-tryptophan zwitterion <=> indole + L-serine  (intracellular)
   Genes: CULC22_02331 or CULC22_02332 or MetaCyc_GHG6_2379_MONOMER or MetaCyc_GHG6_2380_MONOMER

25. Phosphoenolpyruvate:D-erythrose-4-phosphate C-(1-carboxyvinyl)transferase (phosphate hydrolysing, 2-carboxy-2-oxoethyl-forming), EC 2.5.1.54, 4.1.2.15
   H2O + D-erythrose 4-phosphate(2-) + phosphoenolpyruvate <=> 7-phospho-2-dehydro-3-deoxy-D-arabino-heptonate + phosphate  (intracellular)
   Genes: CULC22_01531 or MetaCyc_GHG6_1564_MONOMER

26. 2-Dehydro-3-deoxy-D-arabino-heptonate 7-phosphate phosphate-lyase (cyclyzing), EC 4.2.3.4, 4.6.1.3
   (-)-3-dehydroquinate + phosphate <=> 7-phospho-2-dehydro-3-deoxy-D-arabino-heptonate  (intracellular)
   Genes: CULC22_01256 or MetaCyc_GHG6_1282_MONOMER

27. N-(5-Phospho-D-ribosyl)anthranilate:pyrophosphate phosphoribosyl-transferase, EC 2.4.2.18
   anthranilate + 5-phosphoribosyl diphosphate <=> diphosphate(3-) + N-(5-phosphonato-beta-D-ribosyl)anthranilate  (intracellular)
   Genes: CULC22_02329 or MetaCyc_GHG6_2377_MONOMER

28. N-(5-Phospho-beta-D-ribosyl)anthranilate ketol-isomerase, EC 5.3.1.24
   N-(5-phosphonato-beta-D-ribosyl)anthranilate <=> 1-(2-carboxylatophenylamino)-1-deoxy-D-ribulose 5-phosphate(3-)  (intracellular)
   Genes: CULC22_01474 or CULC22_02330 or MetaCyc_GHG6_1507_MONOMER or MetaCyc_GHG6_2378_MONOMER

29. 3-Dehydroquinate hydro-lyase, EC 4.2.1.10
   H2O + 3-Dehydroshikimate <=> (-)-3-dehydroquinate  (intracellular)
   Genes: CULC22_01255 or MetaCyc_GHG6_1281_MONOMER

Genes: CULC22_02331, CULC22_02332, MetaCyc_GHG6_2379_MONOMER, MetaCyc_GHG6_2380_MONOMER, CULC22_00165, CULC22_01479, CULC22_01593, MetaCyc_GHG6_851_MONOMER, MetaCyc_GHG6_2202_MONOMER, CULC22_01531, MetaCyc_GHG6_1564_MONOMER, CULC22_01258, MetaCyc_GHG6_1284_MONOMER, CULC22_01469, CULC22_02330, MetaCyc_GHG6_1502_MONOMER, CULC22_01474, MetaCyc_GHG6_1507_MONOMER, MetaCyc_GHG6_2378_MONOMER, CULC22_02329, MetaCyc_GHG6_2377_MONOMER, CULC22_02327, CULC22_02328, MetaCyc_GHG6_2375_MONOMER, MetaCyc_GHG6_2376_MONOMER, CULC22_00696, MetaCyc_GHG6_712_MONOMER, CULC22_02214, MetaCyc_GHG6_2262_MONOMER, CULC22_00181, MetaCyc_GHG6_187_MONOMER, CULC22_00585, MetaCyc_GHG6_599_MONOMER, CULC22_01257, MetaCyc_GHG6_1283_MONOMER, CULC22_00862, CULC22_01260, MetaCyc_GHG6_880_MONOMER, MetaCyc_GHG6_1286_MONOMER, CULC22_01255, MetaCyc_GHG6_1281_MONOMER, CULC22_01256, MetaCyc_GHG6_1282_MONOMER

Subsystem: Phenylalanine, tyrosine and tryptophan biosynthesis